Path2Models BMID000000140347: Xylene degradation
Organism: Aggregatibacter actinomycetemcomitans ANH9381
3 reactions and 2 genes.
The model assigns no subsystems; reactions are grouped by the KEGG pathway of their KEGG reaction, so a group may be only a fragment of its pathway. Arrows are two-way because the pipeline did not curate directions.

- H(+) + NADH(2-) + acetyl-CoA(4-) <=> CoA + acetaldehyde + NAD(+) in the intracellular. acetaldehyde:NAD+ oxidoreductase (CoA-acetylating) (EC 1.2.1.10), encoded by ANH9381_2191 or MetaCyc_GHNV_2098_MONOMER.
- 2-Hydroxy-cis-hex-2,4-dienoate + H2O <=> 4-hydroxy-2-oxohexanoate in the intracellular. R05297 (EC 4.2.1.132, 4.2.1.80), no gene assigned.
- pyruvate + propanal <=> 4-hydroxy-2-oxohexanoate in the intracellular. R05298 (EC 4.1.3.-, 4.1.3.39), no gene assigned.